Biosynthesis of nucleotide sugars - Neorickettsia findlayensis
KEGG pathway nef01250
Organism: Neorickettsia findlayensis (Prokaryotes > Bacteria > Alphaproteobacteria > Neorickettsia)
Projected from a reference pathway through KEGG orthologs, so not all of it need apply to this organism.
Class: Pathway map

Reactions:
  UDP-N-acetyl-3-(1-carboxyvinyl)-D-glucosamine => UDP-N-acetylmuramate. UDP-N-acetylmuramate + NAD+ <=> UDP-N-acetyl-3-(1-carboxyvinyl)-D-glucosamine + NADH + H+ (R03191, EC 1.3.1.98). Catalysed by UDP-N-acetylmuramate dehydrogenase: GP480_02395.
  UDP-N-acetyl-3-(1-carboxyvinyl)-D-glucosamine => UDP-N-acetylmuramate. UDP-N-acetylmuramate + NADP+ <=> UDP-N-acetyl-3-(1-carboxyvinyl)-D-glucosamine + NADPH + H+ (R03192, EC 1.3.1.98). Catalysed by UDP-N-acetylmuramate dehydrogenase: GP480_02395.
